One subsystem of AGORA2 Lactococcus lactis subsp lactis IO 1, a genome-scale metabolic model of Lactococcus lactis subsp lactis IO 1, version 2.01: 4 reactions and 5 genes.
Reactions are grouped by the subsystem they have in other AGORA2 strains.

- Acetoacetate + ATP + CoA => Acetoacetyl-CoA + AMP + Diphosphate in the cytoplasm. Acetoacetyl Coenzyme A:Acetate Coa-Transferase (EC 6.2.1.16), encoded by LILO_RS09130 and unknown gene.
- 2-Oxobutanoate + CoA => Formate + Propanoyl-CoA in the cytoplasm. 2-Oxobutanoate formate lyase (EC 2.3.1.54), encoded by LILO_RS02890.
- phosphate + Propanoyl-CoA => CoA + Propanoyl phosphate in the cytoplasm. Phosphate acetyltransferase (EC 2.3.1.8), encoded by LILO_RS08485.
- ADP + Propanoyl phosphate <=> ATP + Propionate in the cytoplasm. Propionate kinase (EC 2.7.2.1), encoded by LILO_RS10375 or LILO_RS10380.

Genes: LILO_RS09130, LILO_RS02890, LILO_RS10375, LILO_RS10380, LILO_RS08485

Subsystem: Propanoate metabolism